One subsystem of C2M11 (sirno/niche_expansion_data), a genome-scale metabolic model of an organism or community that the file does not name: 204 reactions and 7 genes (part 2 of 2).
The model file names no subsystems; reactions are grouped by the subsystem or pathway that their identifiers have in BiGG, VMH, KEGG or MetaCyc, so a group may be only a fragment of its pathway.

reaction | equation | compartment | EC | gene rule | PMID
Glycerol-2-phosphate transport via diffusion (extracellular to periplasm) | Glycerol 2-phosphate [extracellular space] <=> Glycerol 2-phosphate [periplasm] | several | - | SEED_fig_6666666_304725_peg_1616 or SEED_fig_6666666_304725_peg_454 | -
Glycerol-3-phosphate transport via diffusion (extracellular to periplasm) | Glycerol 3-phosphate [extracellular space] <=> Glycerol 3-phosphate [periplasm] | several | - | SEED_fig_6666666_304725_peg_1616 or SEED_fig_6666666_304725_peg_454 | -
D-glycerate transport via diffusion (extracellular to periplasm) | (R)-Glycerate [extracellular space] <=> (R)-Glycerate [periplasm] | several | - | SEED_fig_6666666_304725_peg_1616 or SEED_fig_6666666_304725_peg_454 | -
Glycolate transport via diffusion (extracellular to periplasm) | Glycolate [extracellular space] <=> Glycolate [periplasm] | several | - | SEED_fig_6666666_304725_peg_1616 or SEED_fig_6666666_304725_peg_454 | -
Glycerol transport via diffusion (extracellular to periplasm) | Glycerol [extracellular space] <=> Glycerol [periplasm] | several | - | SEED_fig_6666666_304725_peg_1616 or SEED_fig_6666666_304725_peg_3054 or SEED_fig_6666666_304725_peg_3245 or SEED_fig_6666666_304725_peg_454 | -
Glycine transport via diffusion (extracellular to periplasm) | Glycine [extracellular space] <=> Glycine [periplasm] | several | - | SEED_fig_6666666_304725_peg_1616 or SEED_fig_6666666_304725_peg_454 | -
Guanosine transport via diffusion (extracellular to periplasm) | Guanosine [extracellular space] <=> Guanosine [periplasm] | several | - | SEED_fig_6666666_304725_peg_1616 or SEED_fig_6666666_304725_peg_454 | -
Glutathione transport via diffusion (extracellular to periplasm) | Reduced glutathione [extracellular space] <=> Reduced glutathione [periplasm] | several | - | SEED_fig_6666666_304725_peg_1616 or SEED_fig_6666666_304725_peg_454 | -
Hydrogen peroxide transport via diffusion (external) | Hydrogen peroxide [extracellular space] <=> Hydrogen peroxide [periplasm] | several | - | SEED_fig_6666666_304725_peg_1616 or SEED_fig_6666666_304725_peg_454 | -
H2O transport via diffusion (extracellular to periplasm) | H2O [extracellular space] <=> H2O [periplasm] | several | - | SEED_fig_6666666_304725_peg_1616 or SEED_fig_6666666_304725_peg_229 or SEED_fig_6666666_304725_peg_2800 or SEED_fig_6666666_304725_peg_3054 or SEED_fig_6666666_304725_peg_3245 or SEED_fig_6666666_304725_peg_454 (can also be spontaneous) | -
H2s transport via diffusion (extracellular to periplasm) | Hydrogen sulfide [extracellular space] <=> Hydrogen sulfide [periplasm] | several | - | SEED_fig_6666666_304725_peg_1616 or SEED_fig_6666666_304725_peg_454 | -
Hydrogen transport via diffusion (extracellular to periplasm) | H2 [extracellular space] <=> H2 [periplasm] | several | - | SEED_fig_6666666_304725_peg_1616 or SEED_fig_6666666_304725_peg_3054 or SEED_fig_6666666_304725_peg_3245 or SEED_fig_6666666_304725_peg_454 | -
3-hydroxycinnamic acid transport via diffusion (extracellular to periplasm) | 3-hydroxycinnamic acid [extracellular space] <=> 3-hydroxycinnamic acid [periplasm] | several | - | SEED_fig_6666666_304725_peg_1616 or SEED_fig_6666666_304725_peg_454 | -
Mercury (Hg+2) transport via diffusion (extracellular to periplasm) | Hg2+ [extracellular space] <=> Hg2+ [periplasm] | several | - | SEED_fig_6666666_304725_peg_1616 or SEED_fig_6666666_304725_peg_454 | -
L-histidine transport via diffusion (extracellular to periplasm) | L-Histidine [extracellular space] <=> L-Histidine [periplasm] | several | - | SEED_fig_6666666_304725_peg_1616 or SEED_fig_6666666_304725_peg_454 | -
L-homoserine transport via diffusion (extracellular to periplasm) | L-Homoserine [extracellular space] <=> L-Homoserine [periplasm] | several | - | SEED_fig_6666666_304725_peg_1616 or SEED_fig_6666666_304725_peg_454 | -
3-(3-hydroxyphenyl)propionate transport via diffusion (extracellular to periplasm) | 3-(3-hydroxy-phenyl)propionate [extracellular space] <=> 3-(3-hydroxy-phenyl)propionate [periplasm] | several | - | SEED_fig_6666666_304725_peg_1616 or SEED_fig_6666666_304725_peg_454 | -
Proton transport via diffusion (extracellular to periplasm) | H+ [extracellular space] <=> H+ [periplasm] | several | - | SEED_fig_6666666_304725_peg_1616 or SEED_fig_6666666_304725_peg_3054 or SEED_fig_6666666_304725_peg_3245 or SEED_fig_6666666_304725_peg_454 | -
Hexanoate transport via diffusion (extracellular to periplasm) | Hexanoate (n-C6:0) [extracellular space] <=> Hexanoate (n-C6:0) [periplasm] | several | - | SEED_fig_6666666_304725_peg_1616 or SEED_fig_6666666_304725_peg_454 | -
Hypoxanthine transport via diffusion (extracellular to periplasm) | Hypoxanthine [extracellular space] <=> Hypoxanthine [periplasm] | several | - | SEED_fig_6666666_304725_peg_1616 or SEED_fig_6666666_304725_peg_3054 or SEED_fig_6666666_304725_peg_3245 or SEED_fig_6666666_304725_peg_454 | -
Citrate transport via diffusion extracellular to periplasm | Isocitrate [extracellular space] <=> Isocitrate [periplasm] | several | - | SEED_fig_6666666_304725_peg_454 | -
L-idonate transport via diffusion (extracellular to periplasm) | L-Idonate [extracellular space] <=> L-Idonate [periplasm] | several | - | SEED_fig_6666666_304725_peg_1616 or SEED_fig_6666666_304725_peg_454 | -
L-isoleucine transport via diffusion (extracellular to periplasm) | L-Isoleucine [extracellular space] <=> L-Isoleucine [periplasm] | several | - | SEED_fig_6666666_304725_peg_1616 or SEED_fig_6666666_304725_peg_3054 or SEED_fig_6666666_304725_peg_3245 or SEED_fig_6666666_304725_peg_454 | -
Indole transport via diffusion (extracellular to periplasm) | Indole [extracellular space] <=> Indole [periplasm] | several | - | SEED_fig_6666666_304725_peg_1616 or SEED_fig_6666666_304725_peg_454 | -
Inositol transport via diffusion (extracellular to periplasm) | Myo-Inositol [extracellular space] <=> Myo-Inositol [periplasm] | several | - | SEED_fig_6666666_304725_peg_1616 or SEED_fig_6666666_304725_peg_454 | -
Potassium transport via diffusion (extracellular to periplasm) | Potassium [extracellular space] <=> Potassium [periplasm] | several | - | SEED_fig_6666666_304725_peg_1616 or SEED_fig_6666666_304725_peg_3054 or SEED_fig_6666666_304725_peg_3245 or SEED_fig_6666666_304725_peg_454 | -
L-alanyl-D-glutamate transport via diffusion (extracellular to periplasm) | L-alanine-D-glutamate [extracellular space] <=> L-alanine-D-glutamate [periplasm] | several | - | SEED_fig_6666666_304725_peg_1616 or SEED_fig_6666666_304725_peg_454 | -
L-alanyl-L-glutamate transport via diffusion (extracellular to periplasm) | L-alanine-L-glutamate [extracellular space] <=> L-alanine-L-glutamate [periplasm] | several | - | SEED_fig_6666666_304725_peg_1616 or SEED_fig_6666666_304725_peg_454 | -
Lactose transport via diffusion (extracellular to periplasm) | Lactose [extracellular space] <=> Lactose [periplasm] | several | - | SEED_fig_6666666_304725_peg_1616 or SEED_fig_6666666_304725_peg_454 | -
L-leucine transport via diffusion (extracellular to periplasm) | L-Leucine [extracellular space] <=> L-Leucine [periplasm] | several | - | SEED_fig_6666666_304725_peg_1616 or SEED_fig_6666666_304725_peg_3054 or SEED_fig_6666666_304725_peg_3245 or SEED_fig_6666666_304725_peg_454 | -
L-lactate transport via diffusion (extracellular to periplasm) | L-Lactate [extracellular space] <=> L-Lactate [periplasm] | several | - | SEED_fig_6666666_304725_peg_1616 or SEED_fig_6666666_304725_peg_454 | -
L-lysine transport via diffusion (extracellular to periplasm) | L-Lysine [extracellular space] <=> L-Lysine [periplasm] | several | - | SEED_fig_6666666_304725_peg_1616 or SEED_fig_6666666_304725_peg_3054 or SEED_fig_6666666_304725_peg_3245 or SEED_fig_6666666_304725_peg_454 | -
Malate transport via diffusion (extracellular to periplasm) | L-Malate [extracellular space] <=> L-Malate [periplasm] | several | - | SEED_fig_6666666_304725_peg_1616 or SEED_fig_6666666_304725_peg_454 | -
D-mannose transport via diffusion (extracellular to periplasm) | D-Mannose [extracellular space] <=> D-Mannose [periplasm] | several | - | SEED_fig_6666666_304725_peg_1616 or SEED_fig_6666666_304725_peg_454 | -
Melibiose transport via diffusion (extracellular to periplasm) | Melibiose [extracellular space] <=> Melibiose [periplasm] | several | - | SEED_fig_6666666_304725_peg_1616 or SEED_fig_6666666_304725_peg_454 | -
Methanol transport via diffusion (extracellular to periplasm) | Methanol [extracellular space] <=> Methanol [periplasm] | several | - | SEED_fig_6666666_304725_peg_1616 or SEED_fig_6666666_304725_peg_3054 or SEED_fig_6666666_304725_peg_3245 or SEED_fig_6666666_304725_peg_454 | -
L-methionine transport via diffusion (extracellular to periplasm) | L-Methionine [extracellular space] <=> L-Methionine [periplasm] | several | - | SEED_fig_6666666_304725_peg_1616 or SEED_fig_6666666_304725_peg_454 | -
Magnesium (Mg+2) transport via diffusion (extracellular to periplasm) | Magnesium [extracellular space] <=> Magnesium [periplasm] | several | - | SEED_fig_6666666_304725_peg_1616 or SEED_fig_6666666_304725_peg_3054 or SEED_fig_6666666_304725_peg_3245 or SEED_fig_6666666_304725_peg_454 | -
Minocycline transport via diffusion (extracellular to periplasm) | Minocycline [extracellular space] <=> Minocycline [periplasm] | several | - | SEED_fig_6666666_304725_peg_1616 or SEED_fig_6666666_304725_peg_454 | -
Mannitol transport via diffusion (extracellular to periplasm) | D-Mannitol [extracellular space] <=> D-Mannitol [periplasm] | several | - | SEED_fig_6666666_304725_peg_1616 or SEED_fig_6666666_304725_peg_454 | -
Manganese (Mn+2) transport via diffusion (extracellular to periplasm) | Mn2+ [extracellular space] <=> Mn2+ [periplasm] | several | - | SEED_fig_6666666_304725_peg_1616 or SEED_fig_6666666_304725_peg_3054 or SEED_fig_6666666_304725_peg_3245 or SEED_fig_6666666_304725_peg_454 | -
Molybdate transport via diffusion (extracellular to periplasm) | Molybdate [extracellular space] <=> Molybdate [periplasm] | several | - | SEED_fig_6666666_304725_peg_1616 or SEED_fig_6666666_304725_peg_3054 or SEED_fig_6666666_304725_peg_3245 or SEED_fig_6666666_304725_peg_454 | -
Methanesulfonate transport via diffusion (extracellular to periplasm) | Methanesulfonate [extracellular space] <=> Methanesulfonate [periplasm] | several | - | SEED_fig_6666666_304725_peg_1616 or SEED_fig_6666666_304725_peg_3054 or SEED_fig_6666666_304725_peg_3245 or SEED_fig_6666666_304725_peg_454 | -
Nitrious oxide transport via diffusion (extracellular to periplasm) | Nitrous oxide [extracellular space] <=> Nitrous oxide [periplasm] | several | - | SEED_fig_6666666_304725_peg_1616 or SEED_fig_6666666_304725_peg_454 | -
Nicotinic acid transport via diffusion (extracellular to periplasm) | Nicotinate [extracellular space] <=> Nicotinate [periplasm] | several | - | SEED_fig_6666666_304725_peg_1616 or SEED_fig_6666666_304725_peg_454 | -
Sodium transport via diffusion (extracellular to periplasm) | Sodium [extracellular space] <=> Sodium [periplasm] | several | - | SEED_fig_6666666_304725_peg_1616 or SEED_fig_6666666_304725_peg_3054 or SEED_fig_6666666_304725_peg_3245 or SEED_fig_6666666_304725_peg_454 | -
Ammonia transport via diffusion (extracellular to periplasm) | Ammonium [extracellular space] <=> Ammonium [periplasm] | several | - | SEED_fig_6666666_304725_peg_1616 or SEED_fig_6666666_304725_peg_3054 or SEED_fig_6666666_304725_peg_3245 or SEED_fig_6666666_304725_peg_454 (can also be spontaneous) | -
Nickel transport via diffusion (extracellular to periplasm) | Nickel [extracellular space] <=> Nickel [periplasm] | several | - | SEED_fig_6666666_304725_peg_1616 or SEED_fig_6666666_304725_peg_3054 or SEED_fig_6666666_304725_peg_3245 or SEED_fig_6666666_304725_peg_454 | -
NMN transport via diffusion (extracellular to periplasm) | NMN [extracellular space] <=> NMN [periplasm] | several | - | SEED_fig_6666666_304725_peg_1616 or SEED_fig_6666666_304725_peg_454 | -
Nitrite transport via diffusion (extracellular to periplasm) | Nitrite [extracellular space] <=> Nitrite [periplasm] | several | - | SEED_fig_6666666_304725_peg_1616 or SEED_fig_6666666_304725_peg_3054 or SEED_fig_6666666_304725_peg_3245 or SEED_fig_6666666_304725_peg_454 | -
Nitrate transport via diffusion (extracellular to periplasm) | Nitrate [extracellular space] <=> Nitrate [periplasm] | several | - | SEED_fig_6666666_304725_peg_1616 or SEED_fig_6666666_304725_peg_3054 or SEED_fig_6666666_304725_peg_3245 or SEED_fig_6666666_304725_peg_454 | -
Nitric oxide transport via diffusion (extracellular to periplasm) | Nitric oxide [extracellular space] <=> Nitric oxide [periplasm] | several | - | SEED_fig_6666666_304725_peg_1616 or SEED_fig_6666666_304725_peg_454 | -
Oxygen transport via diffusion (extracellular to periplasm) | O2 [extracellular space] <=> O2 [periplasm] | several | - | SEED_fig_6666666_304725_peg_1616 or SEED_fig_6666666_304725_peg_454 | -
Octanoate transport via diffusion (extracellular to periplasm) | Octanoate (n-C8:0) [extracellular space] <=> Octanoate (n-C8:0) [periplasm] | several | - | SEED_fig_6666666_304725_peg_1616 or SEED_fig_6666666_304725_peg_454 | -
Ornithine transport via diffusion (extracellular to periplasm) | Ornithine [extracellular space] <=> Ornithine [periplasm] | several | - | SEED_fig_6666666_304725_peg_1616 or SEED_fig_6666666_304725_peg_454 | -
Phenethylacetaldehyde transport via diffusion (extracellular to periplasm) | Phenylacetaldehyde [extracellular space] <=> Phenylacetaldehyde [periplasm] | several | - | SEED_fig_6666666_304725_peg_1616 or SEED_fig_6666666_304725_peg_454 | -
L-phenylalanine transport via diffusion (extracellular to periplasm) | L-Phenylalanine [extracellular space] <=> L-Phenylalanine [periplasm] | several | - | SEED_fig_6666666_304725_peg_1616 or SEED_fig_6666666_304725_peg_454 | -
Phosphate transport via diffusion (extracellular to periplasm) | Phosphate [extracellular space] <=> Phosphate [periplasm] | several | - | SEED_fig_6666666_304725_peg_1616 or SEED_fig_6666666_304725_peg_3054 or SEED_fig_6666666_304725_peg_3245 or SEED_fig_6666666_304725_peg_454 | -
Propanal transport via diffusion (extracellular to periplasm) | Propanal [extracellular space] <=> Propanal [periplasm] | several | - | SEED_fig_6666666_304725_peg_1616 or SEED_fig_6666666_304725_peg_454 | -
Propionate transport via diffusion | Propionate (n-C3:0) [extracellular space] <=> Propionate (n-C3:0) [periplasm] | several | - | SEED_fig_6666666_304725_peg_1616 or SEED_fig_6666666_304725_peg_3054 or SEED_fig_6666666_304725_peg_3245 or SEED_fig_6666666_304725_peg_454 | -
3-phenylpropionate transport via diffusion (extracellular to periplasm) | Phenylpropanoate [extracellular space] <=> Phenylpropanoate [periplasm] | several | - | SEED_fig_6666666_304725_peg_1616 or SEED_fig_6666666_304725_peg_454 | -
L-Prolinylglycine transport via diffusion (extracellular to periplasm) | L-Prolinylglycine [extracellular space] <=> L-Prolinylglycine [periplasm] | several | - | SEED_fig_6666666_304725_peg_1616 or SEED_fig_6666666_304725_peg_454 | -
L-proline transport via diffusion (extracellular to periplasm) | L-Proline [extracellular space] <=> L-Proline [periplasm] | several | - | SEED_fig_6666666_304725_peg_1616 or SEED_fig_6666666_304725_peg_454 | -
Putrescine transport via diffusion (extracellular to periplasm) | Putrescine [extracellular space] <=> Putrescine [periplasm] | several | - | SEED_fig_6666666_304725_peg_1616 or SEED_fig_6666666_304725_peg_454 | -
Pyridoxamine transport via diffusion (extracellular) | Pyridoxamine [extracellular space] <=> Pyridoxamine [periplasm] | several | - | SEED_fig_6666666_304725_peg_1616 or SEED_fig_6666666_304725_peg_454 | -
Pyridoxine transport via diffusion (extracellular) | Pyridoxine [extracellular space] <=> Pyridoxine [periplasm] | several | - | SEED_fig_6666666_304725_peg_1616 or SEED_fig_6666666_304725_peg_454 | -
Pyruvate transport via diffusion (extracellular to periplasm) | Pyruvate [extracellular space] <=> Pyruvate [periplasm] | several | - | SEED_fig_6666666_304725_peg_1616 or SEED_fig_6666666_304725_peg_3054 or SEED_fig_6666666_304725_peg_3245 or SEED_fig_6666666_304725_peg_454 | -
Quinate transport via diffusion (extracellular to periplasm) | Quinate [extracellular space] <=> Quinate [periplasm] | several | - | SEED_fig_6666666_304725_peg_1616 or SEED_fig_6666666_304725_peg_454 | -
Ribose transport via diffusion (extracellular to periplasm) | D-Ribose [extracellular space] <=> D-Ribose [periplasm] | several | - | SEED_fig_6666666_304725_peg_1616 or SEED_fig_6666666_304725_peg_454 | -
Salmochelin SX via diffusion extracellular to periplasm | Salmochelin-SX [extracellular space] <=> Salmochelin-SX [periplasm] | several | - | SEED_fig_6666666_304725_peg_454 | -
Salicin transport transport via diffusion extracellular to periplasm | Salicin [extracellular space] <=> Salicin [periplasm] | several | - | SEED_fig_6666666_304725_peg_1616 or SEED_fig_6666666_304725_peg_3014 or SEED_fig_6666666_304725_peg_454 | -
D-sorbitol transport via diffusion (extracellular to periplasm) | D-Sorbitol [extracellular space] <=> D-Sorbitol [periplasm] | several | - | SEED_fig_6666666_304725_peg_1616 or SEED_fig_6666666_304725_peg_454 | -
L-serine transport via diffusion (extracellular to periplasm) | L-Serine [extracellular space] <=> L-Serine [periplasm] | several | - | SEED_fig_6666666_304725_peg_1616 or SEED_fig_6666666_304725_peg_454 | -
Sulfite transport via diffusion (extracellular to periplasm) | Sulfite [extracellular space] <=> Sulfite [periplasm] | several | - | SEED_fig_6666666_304725_peg_1616 or SEED_fig_6666666_304725_peg_3054 or SEED_fig_6666666_304725_peg_3245 or SEED_fig_6666666_304725_peg_454 | -
Sulfate transport via diffusion (extracellular to periplasm) | Sulfate [extracellular space] <=> Sulfate [periplasm] | several | - | SEED_fig_6666666_304725_peg_1616 or SEED_fig_6666666_304725_peg_3054 or SEED_fig_6666666_304725_peg_3245 or SEED_fig_6666666_304725_peg_454 | -
Spermidine transport via diffusion (extracellular to periplasm) | Spermidine [extracellular space] <=> Spermidine [periplasm] | several | - | SEED_fig_6666666_304725_peg_1616 or SEED_fig_6666666_304725_peg_454 | -
Succinate transport via diffusion (extracellular to periplasm) | Succinate [extracellular space] <=> Succinate [periplasm] | several | - | SEED_fig_6666666_304725_peg_1616 or SEED_fig_6666666_304725_peg_454 | -
Sucrose transport transport via diffusion (extracellular to periplasm) | Sucrose [extracellular space] <=> Sucrose [periplasm] | several | - | SEED_fig_6666666_304725_peg_1616 or SEED_fig_6666666_304725_peg_454 | -
D-tartrate transport via diffusion (extracellular to periplasm) | D-tartrate [extracellular space] <=> D-tartrate [periplasm] | several | - | SEED_fig_6666666_304725_peg_1616 or SEED_fig_6666666_304725_peg_454 | -
Tartrate transport via diffusion (extracellular to periplasm) | L-tartrate [extracellular space] <=> L-tartrate [periplasm] | several | - | SEED_fig_6666666_304725_peg_1616 or SEED_fig_6666666_304725_peg_454 | -
Taurine transport via diffusion (extracellular to periplasm) | Taurine [extracellular space] <=> Taurine [periplasm] | several | - | SEED_fig_6666666_304725_peg_1616 or SEED_fig_6666666_304725_peg_3054 or SEED_fig_6666666_304725_peg_3245 or SEED_fig_6666666_304725_peg_454 | -
Thiocyanate transport via diffusion (extracellular to periplasm) | Thiocyanate [extracellular space] <=> Thiocyanate [periplasm] | several | - | SEED_fig_6666666_304725_peg_1616 or SEED_fig_6666666_304725_peg_454 | -
Tetrathionate transport via diffusion extracellular to periplasm | Tetrathionate [extracellular space] <=> Tetrathionate [periplasm] | several | - | SEED_fig_6666666_304725_peg_454 | -
Thymidine transport via diffusion (extracellular to periplasm) | Thymidine [extracellular space] <=> Thymidine [periplasm] | several | - | SEED_fig_6666666_304725_peg_1616 or SEED_fig_6666666_304725_peg_454 | -
Thiamine transport via diffusion (extracellular to periplasm) | Thiamin [extracellular space] <=> Thiamin [periplasm] | several | - | SEED_fig_6666666_304725_peg_1616 or SEED_fig_6666666_304725_peg_454 | -
L-threonine transport via diffusion (extracellular to periplasm) | L-Threonine [extracellular space] <=> L-Threonine [periplasm] | several | - | SEED_fig_6666666_304725_peg_1616 or SEED_fig_6666666_304725_peg_454 | -
Trimethylamine N-oxide transport via diffusion (extracellular to periplasm) | Trimethylamine N-oxide [extracellular space] <=> Trimethylamine N-oxide [periplasm] | several | - | SEED_fig_6666666_304725_peg_1616 or SEED_fig_6666666_304725_peg_454 | -
Trimethylamine transport via diffusion (extracellular to periplasm) | Trimethylamine [extracellular space] <=> Trimethylamine [periplasm] | several | - | SEED_fig_6666666_304725_peg_1616 or SEED_fig_6666666_304725_peg_454 | -
Trehalose transport via diffusion (extracellular to periplasm) | Trehalose [extracellular space] <=> Trehalose [periplasm] | several | - | SEED_fig_6666666_304725_peg_1616 or SEED_fig_6666666_304725_peg_454 | -
L-tryptophan transport via diffusion (extracellular to periplasm) | L-Tryptophan [extracellular space] <=> L-Tryptophan [periplasm] | several | - | SEED_fig_6666666_304725_peg_1616 or SEED_fig_6666666_304725_peg_454 | -
Thiosulfate transport via diffusion (extracellular to periplasm) | Thiosulfate [extracellular space] <=> Thiosulfate [periplasm] | several | - | SEED_fig_6666666_304725_peg_1616 or SEED_fig_6666666_304725_peg_3054 or SEED_fig_6666666_304725_peg_3245 or SEED_fig_6666666_304725_peg_454 | -
Tetracycline transport via diffusion (extracellular to periplasm) | Tetracycline [extracellular space] <=> Tetracycline [periplasm] | several | - | SEED_fig_6666666_304725_peg_1616 or SEED_fig_6666666_304725_peg_454 | -
Tyramine transport via diffusion (extracellular to periplasm) | Tyramine [extracellular space] <=> Tyramine [periplasm] | several | - | SEED_fig_6666666_304725_peg_1616 or SEED_fig_6666666_304725_peg_454 | -
L-tyrosine transport via diffusion (extracellular to periplasm) | L-Tyrosine [extracellular space] <=> L-Tyrosine [periplasm] | several | - | SEED_fig_6666666_304725_peg_1616 or SEED_fig_6666666_304725_peg_454 | -
UMP transport via diffusion (extracellular to periplasm) | UMP [extracellular space] <=> UMP [periplasm] | several | - | SEED_fig_6666666_304725_peg_1616 or SEED_fig_6666666_304725_peg_454 | -
Urea transport via diffusion (extracellular to periplasm) | Urea [extracellular space] <=> Urea [periplasm] | several | - | SEED_fig_6666666_304725_peg_1616 or SEED_fig_6666666_304725_peg_454 | -
L-valine transport via diffusion (extracellular to periplasm) | L-Valine [extracellular space] <=> L-Valine [periplasm] | several | - | SEED_fig_6666666_304725_peg_1616 or SEED_fig_6666666_304725_peg_3054 or SEED_fig_6666666_304725_peg_3245 or SEED_fig_6666666_304725_peg_454 | -
Xanthine transport via diffusion (extracellular to periplasm) | Xanthine [extracellular space] <=> Xanthine [periplasm] | several | - | SEED_fig_6666666_304725_peg_1616 or SEED_fig_6666666_304725_peg_454 | -
Xanthosine transport via diffusion (extracellular to periplasm) | Xanthosine [extracellular space] <=> Xanthosine [periplasm] | several | - | SEED_fig_6666666_304725_peg_1616 or SEED_fig_6666666_304725_peg_454 | -
D-xylose transport via diffusion (extracellular to periplasm) | D-Xylose [extracellular space] <=> D-Xylose [periplasm] | several | - | SEED_fig_6666666_304725_peg_1616 or SEED_fig_6666666_304725_peg_454 | -
L-xylulose transport via diffusion (extracellular to periplasm) | L-Xylulose [extracellular space] <=> L-Xylulose [periplasm] | several | - | SEED_fig_6666666_304725_peg_1616 or SEED_fig_6666666_304725_peg_454 | -
Zinc (Zn+2) transport via diffusion (extracellular to periplasm) | Zinc [extracellular space] <=> Zinc [periplasm] | several | - | SEED_fig_6666666_304725_peg_1616 or SEED_fig_6666666_304725_peg_3054 or SEED_fig_6666666_304725_peg_3245 or SEED_fig_6666666_304725_peg_454 | -

Subsystem: Transport, Outer Membrane Porin